ModelinRefCondition_thmpp (SystemsBioinformatics/cbmpy): tRNA charging
Organism: an organism or community that the file does not name
19 reactions.
The model file names no subsystems; reactions are grouped by the subsystem or pathway that their identifiers have in BiGG, VMH, KEGG or MetaCyc, so a group may be only a fragment of its pathway.

1. Seryl-tRNA synthetase, EC 6.1.1.11
   ATP + L-Serine + tRNA(Ser) → Diphosphate + AMP + L-Seryl-tRNA(Ser)  (cytosol)

2. Threonyl-tRNA synthetase, EC 6.1.1.3
   ATP + L-Threonine + tRNA(Thr) → Diphosphate + AMP + L-Threonyl-tRNA(Thr)  (cytosol)

3. Prolyl-tRNA synthetase, EC 6.1.1.15
   ATP + L-Proline + tRNA(Pro) → Diphosphate + AMP + L-Prolyl-tRNA(Pro)  (cytosol)

4. Tryptophanyl-tRNA synthetase, EC 6.1.1.2
   ATP + L-Tryptophan + tRNA(Trp) → Diphosphate + AMP + L-Tryptophanyl-tRNA(Trp)  (cytosol)

5. Aspartyl-tRNA synthetase, EC 6.1.1.12, 6.1.1.23
   ATP + L-Aspartate + tRNA(Asp) → Diphosphate + AMP + L-Aspartyl-tRNA(Asp)  (cytosol)

6. Alanyl-tRNA synthetase, EC 6.1.1.7
   ATP + L-Alanine + tRNA(Ala) → Diphosphate + AMP + L-Alanyl-tRNA(Ala)  (cytosol)

7. Asparaginyl-tRNA synthetase, EC 6.1.1.22
   ATP + L-Asparagine + tRNA(Asn) → Diphosphate + AMP + L-Asparaginyl-tRNA(Asn)  (cytosol)

8. Arginyl-tRNA synthetase, EC 6.1.1.19
   ATP + L-Arginine + tRNA(Arg) → Diphosphate + AMP + L-Arginyl-tRNA(Arg)  (cytosol)

9. Lysyl-tRNA synthetase, EC 6.1.1.6
   ATP + L-Lysine + tRNA(Lys) → Diphosphate + AMP + L-Lysine-tRNA (Lys)  (cytosol)

10. Isoleucyl-tRNA synthetase, EC 6.1.1.5
   ATP + L-Isoleucine + tRNA(Ile) → Diphosphate + AMP + L-Isoleucyl-tRNA(Ile)  (cytosol)

11. Leucyl-tRNA synthetase, EC 6.1.1.4
   ATP + L-Leucine + tRNA(Leu) → Diphosphate + AMP + L-Leucyl-tRNA(Leu)  (cytosol)

12. Glycyl-tRNA synthetase, EC 6.1.1.14
   ATP + Glycine + tRNA(Gly) → Diphosphate + AMP + Glycyl-tRNA(Gly)  (cytosol)

13. Histidyl-tRNA synthetase, EC 6.1.1.21
   ATP + L-Histidine + tRNA(His) → Diphosphate + AMP + L-Histidyl-tRNA(His)  (cytosol)

14. Cysteinyl-tRNA synthetase, EC 6.1.1.15, 6.1.1.16
   ATP + L-Cysteine + tRNA(Cys) → Diphosphate + AMP + L-Cysteinyl-tRNA(Cys)  (cytosol)

15. Methionyl-tRNA synthetase, EC 6.1.1.10
   ATP + L-Methionine + tRNA(Met) → Diphosphate + AMP + L-Methionyl-tRNA (Met)  (cytosol)

16. Methionyl-tRNA formyltransferase, EC 2.1.2.9
   10-Formyltetrahydrofolate + L-Methionyl-tRNA (Met) → H+ + 5,6,7,8-Tetrahydrofolate + N-Formylmethionyl-tRNA  (cytosol)

17. tyrosyl-tRNA synthetase, EC 6.1.1.1
   ATP + L-Tyrosine + tRNA(Tyr) → Diphosphate + AMP + L-Tyrosyl-tRNA(Tyr)  (cytosol)

18. Valyl-tRNA synthetase, EC 6.1.1.9
   ATP + L-Valine + tRNA(Val) → Diphosphate + AMP + L-Valyl-tRNA(Val)  (cytosol)

19. Phenylalanyl-tRNA synthetase, EC 6.1.1.20
   ATP + L-Phenylalanine + tRNA(Phe) ⇌ Diphosphate + AMP + L-Phenylalanyl-tRNA(Phe)  (cytosol)